miBC2022_Adlercreutzia_aquisgranensis_DSM108611-draft (thh32/MiMiC2): acyl-[acyl-carrier protein] thioesterase pathway
Organism: an organism or community that the file does not name
6 reactions and 1 gene.

1. Dodecanoyl-[acyl-carrier-protein] hydrolase (rxn06556_c0), EC 3.1.2.21
   H2O + Dodecanoyl-ACP → H+ + ACP + ddca  (cytosol)
   Genes: NODE_6_length_162933_cov_400.537518_15612_18230

2. fatty-acyl-ACP hydrolase (rxn08433_c0), EC 3.1.2.14
   H2O + Decanoyl-ACP → H+ + ACP + Decanoate  (cytosol)

3. fatty-acyl-ACP hydrolase (rxn08434_c0), EC 3.1.2.14
   H2O + Myristoyl-ACP → H+ + ACP + Myristic acid  (cytosol)

4. fatty-acyl-ACP hydrolase (rxn08438_c0), EC 3.1.2.14
   H2O + Octanoyl-ACP → H+ + ACP + octanoate  (cytosol)

5. fatty-acyl-ACP hydrolase (rxn09456_c0), EC 3.1.2.14
   H2O + Octadecanoyl-ACP → H+ + ACP + ocdca  (cytosol)

6. RXN-9548 (rxn34724_c0), EC 3.1.2.14
   H2O + Stearoyl-[acyl-carrier protein] → H+ + ACP + ocdca  (cytosol)